90245.4 (emmamglass/Bacterial_Pathogens_GENRE_Database): Transport
Organism: Oligella urethralis
34 reactions.
The model file names no subsystems; reactions are grouped by the subsystem or pathway that their identifiers have in BiGG, VMH, KEGG or MetaCyc, so a group may be only a fragment of its pathway.

1. calcium (Ca+2) transport via diffusion (extracellular to periplasm)
   Ca2+ [extracellular] <-> Ca2+ [cytosol]

2. GTP/GDP translocase, mitochondrial (electroneutral)
   H+ [extracellular] <-> GDP [cytosol] + GTP [cytosol] + H+ [cytosol]

3. glycerophoglycerol transport via diffusion (extracellular to periplasm)
   Glycerophosphoglycerol [extracellular] <-> Glycerophosphoglycerol [cytosol]

4. Potassium uptake, EC 1.A.1.-.-
   K+ [extracellular] <-> K+ [cytosol]

5. Mitochondrial thiamine pyrophosphate carrier 1
   TPP [extracellular] <-> TPP [cytosol]

6. Light_rxn_1
   2 NADPH [cytosol] + O2 [cytosol] + 14 H+ [cytosol] -> 2 H2O [extracellular] + 2 NADP [cytosol] + 12 H+ [extracellular]

7. manganese transport in via proton symport, EC 2.A.55.-.-
   Mn2+ [extracellular] + H+ [extracellular] <-> Mn2+ [cytosol] + H+ [cytosol]

8. Nitrite Reductase, EC 1.7.2.2
   3 mql7 [extracellular] + H+ [extracellular] + Nitrite [extracellular] <-> 3 Menaquinone 7 [cytosol] + 2 H2O [cytosol] + NH3 [cytosol]

9. Co(III) Reductase: S. oneidensis
   2 Co3+ [extracellular] + mql7 [extracellular] <-> 2 H+ [cytosol] + 2 Co2+ [cytosol] + Menaquinone 7 [cytosol]

10. cobalt (Co+2) transport out via proton antiport (periplasm)
   H+ [extracellular] + Co2+ [extracellular] <-> H+ [cytosol] + Co2+ [cytosol]

11. Transport of dethiobiotin, mitochondrial
   Dethiobiotin [extracellular] <-> Dethiobiotin [cytosol]

12. magnesium (Mg+2) transport in/out via proton antiport (periplasm)
   2 H+ [extracellular] + Mg [extracellular] <-> 2 H+ [cytosol] + Mg [cytosol]

13. Cotransport of L-serine and H+
   2 L-Serine [extracellular] + 2 H+ [extracellular] <-> 2 L-Serine [cytosol] + 2 H+ [cytosol]

14. aspartate-glutamate peroxisomal shuttle
   L-Glutamate [extracellular] + L-Aspartate [extracellular] <-> L-Glutamate [cytosol] + L-Aspartate [cytosol]

15. -
   L-Glutamate [extracellular] + L-Proline [extracellular] <-> L-Glutamate [cytosol] + L-Proline [cytosol]

16. Cotransport of L-phenylalanine and H+
   2 L-Phenylalanine [extracellular] + 2 H+ [extracellular] <-> 2 L-Phenylalanine [cytosol] + 2 H+ [cytosol]

17. Cotransport of L-histidine and H+
   2 H+ [extracellular] + 2 L-Histidine [extracellular] <-> 2 H+ [cytosol] + 2 L-Histidine [cytosol]

18. Ferric Iron Updtake (Oxidizing), Plasma Membrane
   O2 [extracellular] + 4 H+ [extracellular] + 4 Fe2+ [extracellular] <-> 2 H2O [cytosol] + 4 fe3 [cytosol]

19. Chloride/Proton Antiport
   2 Cl- [extracellular] + H+ [extracellular] <-> H+ [cytosol] + 2 Cl- [cytosol]

20. Cotransport of L-cysteine and H+
   2 H+ [extracellular] + 2 L-Cysteine [extracellular] <-> 2 H+ [cytosol] + 2 L-Cysteine [cytosol]

21. Trans-Rxnbwi-115637.Ce.Maizeexp.Tyr_Tyr, EC 2.A.3.1.-
   L-Tyrosine [extracellular] + H+ [extracellular] <-> H+ [cytosol] + L-Tyrosine [cytosol]

22. Cotransport of L-alanine and H+
   2 L-Alanine [extracellular] + 2 H+ [extracellular] <-> 2 L-Alanine [cytosol] + 2 H+ [cytosol]

23. D-Glucose Transport Via Pep:Pyr Pts
   D-Glucose [extracellular] + Phosphoenolpyruvate [cytosol] -> Pyruvate [cytosol] + D-glucose-6-phosphate [cytosol]

24. Trans-Rxnbwi-115637.Ce.Maizeexp.Val_Val
   H+ [extracellular] + L-Valine [extracellular] <-> H+ [cytosol] + L-Valine [cytosol]

25. Cotransport of L-leucine and H+
   2 H+ [extracellular] + 2 L-Leucine [extracellular] <-> 2 H+ [cytosol] + 2 L-Leucine [cytosol]

26. sodium independent glutamine/arginine exchange
   L-Arginine [extracellular] + L-Glutamine [extracellular] <-> L-Arginine [cytosol] + L-Glutamine [cytosol]

27. Trans-Rxnavi-26568.Ce
   O2 [extracellular] <-> O2 [cytosol]

28. Cotransport of L-methionine and H+
   2 L-Methionine [extracellular] + 2 H+ [extracellular] <-> 2 L-Methionine [cytosol] + 2 H+ [cytosol]

29. L-Lysine Transport Out Via Proton Antiport Reversible
   L-Lysine [extracellular] + H+ [extracellular] <-> L-Lysine [cytosol] + H+ [cytosol]

30. Trans-Rxnbwi-115637.Ce.Maizeexp.Asn_Asn
   H+ [extracellular] + L-Asparagine [extracellular] <-> H+ [cytosol] + L-Asparagine [cytosol]

31. Trans-Rxnbwi-115637.Ce.Maizeexp.Ile_Ile
   H+ [extracellular] + L-Isoleucine [extracellular] <-> H+ [cytosol] + L-Isoleucine [cytosol]

32. Trans-Rxnbwi-115637.Ce.Maizeexp.Trp_Trp, EC 2.A.3.1.-
   L-Tryptophan [extracellular] + H+ [extracellular] <-> L-Tryptophan [cytosol] + H+ [cytosol]

33. Trans-Rxnbwi-115637.Ce.Maizeexp.Thr_Thr
   H+ [extracellular] + L-Threonine [extracellular] <-> H+ [cytosol] + L-Threonine [cytosol]

34. Cotransport of L-glycine and H+
   2 Glycine [extracellular] + 2 H+ [extracellular] <-> 2 Glycine [cytosol] + 2 H+ [cytosol]